bin8.mdl (vicru93/Community-scale-metabolic-modelling-in-AD): Starch and sucrose metabolism
Organism: an organism or community that the file does not name
5 reactions and 10 genes.
The model file names no subsystems; reactions are grouped by the subsystem or pathway that their identifiers have in BiGG, VMH, KEGG or MetaCyc, so a group may be only a fragment of its pathway.

1. Amylomaltase (maltotriose) (rxn08126_c0), EC 4.2.1.131, 2.4.1.8, 3.2.1.20, 2.4.1.25
   Maltose + Amylotriose <=> D-Glucose + Maltotetraose  (cytosol)
   Genes: bin8.fa_assembly.RAST.CDS.1907_mRNA and bin8.fa_assembly.RAST.CDS.1907

2. Amylomaltase (maltotetraose) (rxn08127_c0), EC 4.2.1.131, 2.4.1.8, 3.2.1.20, 2.4.1.25
   Maltose + Maltotetraose <=> D-Glucose + Maltopentaose  (cytosol)
   Genes: bin8.fa_assembly.RAST.CDS.1907_mRNA and bin8.fa_assembly.RAST.CDS.1907

3. Amylomaltase (maltopentaose) (rxn08128_c0), EC 4.2.1.131, 2.4.1.8, 3.2.1.20, 2.4.1.25
   Maltose + Maltopentaose <=> D-Glucose + Maltohexaose  (cytosol)
   Genes: bin8.fa_assembly.RAST.CDS.1907_mRNA and bin8.fa_assembly.RAST.CDS.1907

4. cellobiose:phosphate alpha-D-glucosyltransferase (rxn00698_c0), EC 2.4.1.20
   Phosphate + CELB <=> D-Glucose + Glucose-1-phosphate  (cytosol)
   Genes: bin8.fa_assembly.RAST.CDS.500_mRNA and bin8.fa_assembly.RAST.CDS.500

5. ATP:alpha-D-glucose-1-phosphate adenylyltransferase (rxn00695_c0), EC 2.7.7.27
   ATP + Glucose-1-phosphate => PPi + ADPglucose  (cytosol)
   Genes: bin8.fa_assembly.RAST.CDS.1506_mRNA and bin8.fa_assembly.RAST.CDS.1507_mRNA and bin8.fa_assembly.RAST.CDS.1813 and bin8.fa_assembly.RAST.CDS.1507 and bin8.fa_assembly.RAST.CDS.1813_mRNA and bin8.fa_assembly.RAST.CDS.1506

Genes: bin8.fa_assembly.RAST.CDS.1907_mRNA, bin8.fa_assembly.RAST.CDS.1907, bin8.fa_assembly.RAST.CDS.1506_mRNA, bin8.fa_assembly.RAST.CDS.1507_mRNA, bin8.fa_assembly.RAST.CDS.1813, bin8.fa_assembly.RAST.CDS.1507, bin8.fa_assembly.RAST.CDS.1813_mRNA, bin8.fa_assembly.RAST.CDS.1506, bin8.fa_assembly.RAST.CDS.500_mRNA, bin8.fa_assembly.RAST.CDS.500